Fructose and mannose metabolism in Treponema pallidum (strain Nichols)
Subsystem of Path2Models BMID000000140597, a genome-scale metabolic model of Treponema pallidum (strain Nichols). It holds 9 reactions and 5 genes.
The model assigns no subsystems; reactions are grouped by the KEGG pathway of their KEGG reaction, so a group may be only a fragment of its pathway. Arrows are two-way because the pipeline did not curate directions.

- D-fructofuranose 1,6-bisphosphate(4-) <-> D-glyceraldehyde 3-phosphate + glycerone phosphate in the intracellular. D-fructose-1,6-bisphosphate D-glyceraldehyde-3-phosphate-lyase (glycerone-phosphate-forming) (EC 4.1.2.13), encoded by TP0662. KEGG R01068, R01070.
- glycerone phosphate <-> D-glyceraldehyde 3-phosphate in the intracellular. D-glyceraldehyde-3-phosphate aldose-ketose-isomerase (EC 5.3.1.1), encoded by TP0537. KEGG R01015.
- D-glyceraldehyde + glycerone phosphate <-> D-fructofuranose 1-phosphate(2-) in the intracellular. D-Fructose 1-phosphate D-glyceraldehyde-3-phosphate-lyase (EC 4.1.2.13), encoded by TP0662. KEGG R02568.
- H(+) + D-fructofuranose 1,6-bisphosphate(4-) + ADP <-> ATP + beta-D-fructofuranose 6-phosphate(2-) in the intracellular. ATP:D-fructose-6-phosphate 1-phosphotransferase (EC 2.7.1.11), encoded by TP0108. KEGG R00756, R04779.
- H(+) + ADP + beta-D-fructofuranose 6-phosphate(2-) <-> beta-D-fructofuranose + ATP in the intracellular. ATP:D-fructose 6-phosphotransferase (EC 2.7.1.1, 2.7.1.4), encoded by TP0505. KEGG R00760, R00867.
- H(+) + D-fructofuranose 1,6-bisphosphate(4-) + phosphate <-> diphosphate(3-) + beta-D-fructofuranose 6-phosphate(2-) in the intracellular. diphosphate:D-fructose-6-phosphate 1-phosphotransferase (EC 2.7.1.90), encoded by TP0542 or TP0108. KEGG R00764, R02073.
- H2O + D-fructofuranose 1,6-bisphosphate(4-) <-> beta-D-fructofuranose 6-phosphate(2-) + phosphate in the intracellular. D-Fructose-1,6-bisphosphate 1-phosphohydrolase (EC 3.1.3.11), encoded by TP0108. KEGG R00762, R04780.
- H(+) + D-mannopyranose 6-phosphate(2-) + ADP <-> D-mannopyranose + ATP in the intracellular. ATP:D-mannose 6-phosphotransferase (EC 2.7.1.1, 2.7.1.7), encoded by TP0505. KEGG R01326.
- 2 H(+) + D-mannopyranose 6-phosphate(2-) + Protein histidine <-> D-mannopyranose + Protein N(pi)-phospho-L-histidine in the intracellular. Protein-N(pai)-phosphohistidine:sugar N(pai)-phosphotransferase (EC 2.7.1.69), encoded by TP0505. KEGG R02630.